One subsystem of Thioalkalivibrio_SEED_model (Leosair/MetNet), a genome-scale metabolic model of an organism or community that the file does not name: 9 reactions and 7 genes.
The model file names no subsystems; reactions are grouped by the subsystem or pathway that their identifiers have in BiGG, VMH, KEGG or MetaCyc, so a group may be only a fragment of its pathway.

1. (S)-2-Methyl-3-oxopropanoyl-CoA:pyruvate carboxyltransferase, EC 2.1.3.1
   Pyruvate + D-methylmalonyl-CoA <=> Oxaloacetate + Propionyl-CoA  (cytosol_0)
   Genes: fig.6666666.1085916.peg.2140

2. Malonyl CoA pyruvate carboxytransferase, EC 2.1.3.1
   Pyruvate + Malonyl-CoA <=> Acetyl-CoA + Oxaloacetate  (cytosol_0)
   Genes: fig.6666666.1085916.peg.2140

3. propanoyl CoA phosphate propanoyltransferase, EC 2.3.1.-, 2.3.1.222, 2.3.1.8
   Phosphate + Propionyl-CoA <=> CoA + Propionyl phosphate  (cytosol_0)
   Genes: fig.6666666.1085916.peg.818

4. ATP propanoate phosphotransferase, EC 2.7.2.1, 2.7.2.15
   ATP + Propionate <=> ADP + Propionyl phosphate  (cytosol_0)
   Genes: fig.6666666.1085916.peg.569

5. 3 oxopropanoate NADP plus oxidoreductase CoA malonylating, EC 1.2.1.-, 1.2.1.18, 1.2.1.75
   NADP + CoA + 3-Oxopropanoate <=> NADPH + H+ + Malonyl-CoA  (cytosol_0)
   Genes: fig.6666666.1085916.peg.3068

6. 2-Hydroxybutane-1,2,3-tricarboxylate hydro-lyase, EC 4.2.1.79
   2-Methylcitrate <=> H2O + cis-2-Methylaconitate  (cytosol_0)
   Genes: fig.6666666.1085916.peg.3700

7. (S)-Methylmalonyl-CoA hydrolase, EC 3.1.2.17
   H2O + D-methylmalonyl-CoA <=> CoA + H+ + Methylmalonate  (cytosol_0)
   Genes: fig.6666666.1085916.peg.2379

8. 2-Hydroxybutyrate:NAD+ oxidoreductase, EC 1.1.1.27
   NAD + 2-Hydroxybutyrate <=> NADH + H+ + 2-Oxobutyrate  (cytosol_0)
   Genes: fig.6666666.1085916.peg.2272

9. propanoyl CoA formate C propanoyltransferase, EC 2.3.1.-, 2.3.1.54
   CoA + 2-Oxobutyrate => Formate + Propionyl-CoA  (cytosol_0)
   Genes: unknown gene

Genes: fig.6666666.1085916.peg.2140, fig.6666666.1085916.peg.3068, fig.6666666.1085916.peg.818, fig.6666666.1085916.peg.3700, fig.6666666.1085916.peg.569, fig.6666666.1085916.peg.2379, fig.6666666.1085916.peg.2272

Subsystem: Propanoate metabolism